protein (tomstoten/bionetwork_project): Exchange and demand reactions
Organism: an organism or community that the file does not name
49 reactions.

Boundary reactions, extracellular, both ways: Glycerophosphoglycerol; L-Histidine; Ca2+; L-Valine; K+; Co3+; 3-Methyl-2-oxobutanoate; Dethiobiotin; Fe2+; FADH2; L-met-L-ala; 5-10-Methylenetetrahydrofolate; 3MOP; Cl-; Mn2+; Na+; Sulfite; Mg; TPP; hexacosanoate; gly-L-asn; Episterol; H+; methymenaquinol 7; H2O; L-Alanine; L-Arginine; L-Asparagine; L-Aspartate; L-Cysteine; L-Glutamine; L-Glutamate; Glycine; L-Isoleucine; L-Leucine; L-Lysine; L-Methionine; L-Phenylalanine; L-Proline; L-Serine; L-Threonine; L-Tryptophan; L-Tyrosine; D-Glucose; Co2+; Histidine; Campesterol; Phosphate.

Boundary reactions, cytosol, leaves the system: Biomass.